# Propanoate metabolism - Salmonella enterica subsp. enterica serovar Typhi P-stx-12
KEGG pathway sex00640
Organism: Salmonella enterica subsp. enterica serovar Typhi P-stx-12 (Prokaryotes > Bacteria > Enterobacteria > Salmonella)
Genes are placed on KEGG's reference pathway by orthology. The organism may not use every step.
Only part of this genome's gene assignments is listed here.
Class: Metabolism > Carbohydrate metabolism

Reactions:
Propenoyl-CoA <=> 3-Hydroxypropionyl-CoA. 3-Hydroxypropionyl-CoA <=> Propenoyl-CoA + H2O (R03045, EC 4.2.1.17). Catalysed by 3-hydroxyacyl-CoA dehydrogenase / enoyl-CoA hydratase / 3-hydroxybutyryl-CoA epimerase: STBHUCCB_5130; 3-hydroxyacyl-CoA dehydrogenase / enoyl-CoA hydratase / 3-hydroxybutyryl-CoA epimerase / enoyl-CoA isomerase: STBHUCCB_35030.
Oxaloacetate + Propanoyl-CoA <=> 2-Methylcitrate. 2-Methylcitrate + CoA <=> Propanoyl-CoA + Oxaloacetate + H2O (R00931, EC 2.3.3.5). Catalysed by 2-methylcitrate synthase: STBHUCCB_26440.
2-Methylcitrate => (Z)-But-2-ene-1,2,3-tricarboxylate. 2-Methylcitrate <=> (Z)-But-2-ene-1,2,3-tricarboxylate + H2O (R04424, EC 4.2.1.79). Catalysed by 2-methylcitrate dehydratase: STBHUCCB_26430.
(Z)-But-2-ene-1,2,3-tricarboxylate <=> (2S,3R)-3-Hydroxybutane-1,2,3-tricarboxylate. (2S,3R)-3-Hydroxybutane-1,2,3-tricarboxylate <=> (Z)-But-2-ene-1,2,3-tricarboxylate + H2O (R04425, EC 4.2.1.99). Catalysed by aconitate hydratase 2 / 2-methylisocitrate dehydratase: STBHUCCB_1830.
(2S,3R)-3-Hydroxybutane-1,2,3-tricarboxylate <=> Succinate. (2S,3R)-3-Hydroxybutane-1,2,3-tricarboxylate <=> Pyruvate + Succinate (R00409, EC 4.1.3.30). Catalysed by isocitrate/methylisocitrate lyase: STBHUCCB_43490; methylisocitrate lyase: STBHUCCB_26450.
Propanoyl-CoA <=> Propionyladenylate. Propionyladenylate + CoA <=> AMP + Propanoyl-CoA (R00926, EC 6.2.1.1, 6.2.1.17). Catalysed by acetyl-CoA synthetase: STBHUCCB_44230; propionyl-CoA synthetase: STBHUCCB_26420.
Propionyladenylate <=> Propanoate. ATP + Propanoate <=> Diphosphate + Propionyladenylate (R01354, EC 6.2.1.1, 6.2.1.17). Catalysed by acetyl-CoA synthetase: STBHUCCB_44230; propionyl-CoA synthetase: STBHUCCB_26420.
Propanoyl phosphate <=> Propanoyl-CoA. Propanoyl-CoA + Orthophosphate <=> Propanoyl phosphate + CoA (R00921, EC 2.3.1.222, 2.3.1.8). Catalysed by phosphate acetyltransferase: STBHUCCB_5650; phosphate propanoyltransferase: STBHUCCB_8820.
2-Oxobutanoate <=> Propanoyl-CoA. 2-Oxobutanoate + CoA <=> Propanoyl-CoA + Formate (R06987, EC 2.3.1.54). Catalysed by formate C-acetyltransferase: STBHUCCB_20780, STBHUCCB_33430.
Enzyme N6-(dihydrolipoyl)lysine => Enzyme N6-(lipoyl)lysine. Enzyme N6-(dihydrolipoyl)lysine + NAD+ <=> Enzyme N6-(lipoyl)lysine + NADH + H+ (R07618, EC 1.8.1.4). Catalysed by dihydrolipoyl dehydrogenase: STBHUCCB_1780.
Propanoate <=> Propanoyl phosphate. ATP + Propanoate <=> ADP + Propanoyl phosphate (R01353, EC 2.7.2.1, 2.7.2.15). Catalysed by acetate kinase: STBHUCCB_5660; propionate kinase: STBHUCCB_33440; propionate kinase: STBHUCCB_8720.
beta-Alanine <=> 3-Oxopropanoate. beta-Alanine + 2-Oxoglutarate <=> 3-Oxopropanoate + L-Glutamate (R00908, EC 2.6.1.19). Catalysed by 4-aminobutyrate aminotransferase / (S)-3-amino-2-methylpropionate transaminase / 5-aminovalerate transaminase: STBHUCCB_28290.
Acetyl-CoA => Malonyl-CoA. ATP + Acetyl-CoA + HCO3- <=> ADP + Orthophosphate + Malonyl-CoA (R00742, EC 6.4.1.2). Catalysed by acetyl-CoA carboxylase, biotin carboxylase subunit: STBHUCCB_34840; acetyl-CoA carboxylase carboxyl transferase subunit alpha: STBHUCCB_2540; acetyl-CoA carboxylase carboxyl transferase subunit beta: STBHUCCB_5360.
Succinate <=> Succinyl-CoA. ATP + Succinate + CoA <=> ADP + Orthophosphate + Succinyl-CoA (R00405, EC 6.2.1.5). Catalysed by succinyl-CoA synthetase alpha subunit: STBHUCCB_22640; succinyl-CoA synthetase beta subunit: STBHUCCB_22650.
Glycerone phosphate => Methylglyoxal. Glycerone phosphate <=> Methylglyoxal + Orthophosphate (R01016, EC 4.2.3.3). Catalysed by methylglyoxal synthase: STBHUCCB_19630.
Hydroxyacetone => Propane-1,2-diol. Propane-1,2-diol + NAD+ <=> Hydroxyacetone + NADH + H+ (R10717, EC 1.1.1.6). Catalysed by glycerol dehydrogenase: STBHUCCB_36860.
Propane-1,2-diol <=> (S)-Lactaldehyde. Propane-1,2-diol + NAD+ <=> (S)-Lactaldehyde + NADH + H+ (R02257, EC 1.1.1.77). Catalysed by lactaldehyde reductase: STBHUCCB_30380.
(S)-Lactaldehyde <=> Methylglyoxal. (S)-Lactaldehyde + NAD+ <=> Methylglyoxal + NADH + H+ (R10715, EC 1.1.1.6). Catalysed by glycerol dehydrogenase: STBHUCCB_36860.
Propane-1,2-diol => Propanal. Propane-1,2-diol <=> Propanal + H2O (R02376, EC 4.2.1.28). Catalysed by propanediol dehydratase large subunit: STBHUCCB_8890; propanediol dehydratase medium subunit: STBHUCCB_8880; propanediol dehydratase small subunit: STBHUCCB_8870.
Propanal => Propanoyl-CoA. Propanal + NAD+ + CoA <=> Propanoyl-CoA + NADH + H+ (R09097, EC 1.2.1.87). Catalysed by propionaldehyde dehydrogenase: STBHUCCB_8780.

Modules complete in this genome:
Methylcitrate cycle (M00982)
